R_reduced_model_CF_ZeLa_P4_Bio145 (LewisLabUCSD/iCHO3K): FATTY ACID METABOLISM (part 7 of 8)
Organism: an organism or community that the file does not name
1477 reactions and 136 genes.

- h2o + o2 + CoA + NAD+ + tetracosahexaenoyl coenzyme a => hydrogen peroxide + H+ + acetyl-coa + NADH + cervonyl coenzyme a in the peroxisome. Beta oxidation of long chain fatty acid, encoded by Acox1 and (Hsd17b4 or Ehhadh) and (Scp2 or LOC100753943 or LOC100754813).
- h2o + o2 + CoA + NAD+ + hexacosanoyl coa n c260coa c47h82n7o17p3s => hydrogen peroxide + H+ + acetyl-coa + NADH + Lignoceroyl coenzyme A in the peroxisome. Beta oxidation of long chain fatty acid, encoded by Acox1 and (Hsd17b4 or Ehhadh) and (Scp2 or LOC100753943 or LOC100754813).
- h2o + formyl-coa(4-) => H+ + formate + CoA in the cytosol. formyl coa hydrolase (EC 3.1.2.10), no gene assigned.
- NAD+ + formate => NADH + co2 in the cytosol. formate dehydrogenase (EC 1.2.1.2), encoded by Aldh1l1.
- H+ + nadph(-4) + 2 o2 + 5,8,11,14,17-eicosapentenoic acid => h2o + nadp(-3) + pgh3 in the nucleus. Prostaglandin-Endoperoxide Synthase, encoded by Ptgs2 or Ptgs1 or Tbcb.
- CoA + dodecanoic acid + atp c10h12n5o13p3 <=> amp c10h12n5o7p + lauroyl coenzyme a + diphosphate in the endoplasmic reticulum. Long-Chain-Fatty-Acid Coenzyme A Ligase, encoded by Acsl4 or Acsbg1 or Acsl3 or Acsbg2 or Slc27a2 or Acsl1 or Acsl6 or Acsl5.
- CoA + tridecanoic acid + atp c10h12n5o13p3 <=> amp c10h12n5o7p + tridecanoyl coenzyme a + diphosphate in the endoplasmic reticulum. Long-Chain-Fatty-Acid Coenzyme A Ligase, encoded by Acsl4 or Acsbg1 or Acsl3 or Acsbg2 or Slc27a2 or Acsl1 or Acsl6 or Acsl5.
- CoA + tetradecanoic acid + atp c10h12n5o13p3 <=> amp c10h12n5o7p + myristoyl coenzyme a + diphosphate in the endoplasmic reticulum. Long-Chain-Fatty-Acid Coenzyme A Ligase, encoded by Acsl4 or Acsbg1 or Acsl3 or Acsbg2 or Slc27a2 or Acsl1 or Acsl6 or Acsl5.
- CoA + 5z-tetradecenoic acid + atp c10h12n5o13p3 <=> amp c10h12n5o7p + (5Z)-tetradecenoyl-CoA(4-) + diphosphate in the endoplasmic reticulum. Long-Chain-Fatty-Acid Coenzyme A Ligase, encoded by Acsl4 or Acsbg1 or Acsl3 or Acsbg2 or Slc27a2 or Acsl1 or Acsl6 or Acsl5.
- CoA + 9e-tetradecenoic acid (n-c14:1) + atp c10h12n5o13p3 <=> amp c10h12n5o7p + 9e-tetradecenoyl coenzyme a + diphosphate in the endoplasmic reticulum. Long-Chain-Fatty-Acid Coenzyme A Ligase, encoded by Acsl4 or Acsbg1 or Acsl3 or Acsbg2 or Slc27a2 or Acsl1 or Acsl6 or Acsl5.
- CoA + 7z-tetradecenoic acid + atp c10h12n5o13p3 <=> amp c10h12n5o7p + cis-7-tetradecenoyl-CoA + diphosphate in the endoplasmic reticulum. Long-Chain-Fatty-Acid Coenzyme A Ligase, encoded by Acsl4 or Acsbg1 or Acsl3 or Acsbg2 or Slc27a2 or Acsl1 or Acsl6 or Acsl5.
- CoA + pentadecanoic acid + atp c10h12n5o13p3 <=> amp c10h12n5o7p + pentadecanoyl coenzyme a + diphosphate in the endoplasmic reticulum. Long-Chain-Fatty-Acid Coenzyme A Ligase, encoded by Acsl4 or Acsbg1 or Acsl3 or Acsbg2 or Slc27a2 or Acsl1 or Acsl6 or Acsl5.
- CoA + 7z-hexadecenoic acid + atp c10h12n5o13p3 <=> amp c10h12n5o7p + 7z-hexadecenoyl coenzyme a + diphosphate in the endoplasmic reticulum. Long-Chain-Fatty-Acid Coenzyme A Ligase, encoded by Acsl4 or Acsbg1 or Acsl3 or Acsbg2 or Slc27a2 or Acsl1 or Acsl6 or Acsl5.
- CoA + margaric acid + atp c10h12n5o13p3 <=> amp c10h12n5o7p + heptadecanoyl coenzyme a + diphosphate in the endoplasmic reticulum. Long-Chain-Fatty-Acid Coenzyme A Ligase, encoded by Acsl4 or Acsbg1 or Acsl3 or Acsbg2 or Slc27a2 or Acsl1 or Acsl6 or Acsl5.
- CoA + 10z-heptadecenoic acid + atp c10h12n5o13p3 <=> amp c10h12n5o7p + 10z-heptadecenoyl coenzyme a + diphosphate in the endoplasmic reticulum. Long-Chain-Fatty-Acid Coenzyme A Ligase, encoded by Acsl4 or Acsbg1 or Acsl3 or Acsbg2 or Slc27a2 or Acsl1 or Acsl6 or Acsl5.
- CoA + 9z-heptadecenoic acid + atp c10h12n5o13p3 <=> amp c10h12n5o7p + 9z-heptadecenoyl coenzyme a + diphosphate in the endoplasmic reticulum. Long-Chain-Fatty-Acid Coenzyme A Ligase, encoded by Acsl4 or Acsbg1 or Acsl3 or Acsbg2 or Slc27a2 or Acsl1 or Acsl6 or Acsl5.
- CoA + atp c10h12n5o13p3 + octadecanoate (n-c18:0) <=> amp c10h12n5o7p + diphosphate + stearoyl-coa (n-c18:0coa) in the endoplasmic reticulum. Long-Chain-Fatty-Acid Coenzyme A Ligase, encoded by Acsl4 or Acsbg1 or Acsl3 or Acsbg2 or Slc27a2 or Acsl1 or Acsl6 or Acsl5.
- o2 + 2 H+ + stearoyl-coa (n-c18:0coa) + 2 ferrocytochrome b5 => 2 h2o + 9-octadecenoyl-coa; cis-9-octadecenoyl-coa + 2 ferricytochrome b5 in the endoplasmic reticulum. stearoyl-CoA desaturase (n-C18:0CoA -> n-C18:1CoA), encoded by Scd5 or Fads6.
- H+ + 9-octadecenoyl-coa; cis-9-octadecenoyl-coa + malonyl-coa => co2 + CoA + (11Z)-3-oxoicosa-11-enoyl-CoA in the endoplasmic reticulum. fatty-acyl-CoA elongase (n-C20:1CoA), encoded by Elovl5 or LOC100763438.
- H+ + NADPH + (11Z)-3-oxoicosa-11-enoyl-CoA <=> NADP+ + 3(s)-hydroxy-11-cis-eicosenoyl-coa in the endoplasmic reticulum. Hydroxysteroid 17-Beta Dehydrogenase 2 (n-C20:1CoA), no gene assigned.
- 3(s)-hydroxy-11-cis-eicosenoyl-coa <=> h2o + trans,cis-2,11-eicosadienoyl-coa in the endoplasmic reticulum. Hydroxy-Acyl-CoA Dehydrogenase (n-C20:1CoA), encoded by Ehhadh.
- H+ + NADPH + trans,cis-2,11-eicosadienoyl-coa <=> NADP+ + 11-cis-eicosenoyl-coa in the endoplasmic reticulum. RE3229, encoded by Tecr.
- CoA + 11-cis-eicosenoate + atp c10h12n5o13p3 <=> amp c10h12n5o7p + 11-cis-eicosenoyl-coa + diphosphate in the endoplasmic reticulum. Long-Chain-Fatty-Acid Coenzyme A Ligase, encoded by Acsl4 or Acsbg1 or Acsl3 or Acsbg2 or Slc27a2 or Acsl1 or Acsl6 or Acsl5.
- H+ + 11-cis-eicosenoyl-coa + malonyl-coa => co2 + CoA + 3-oxo-13cis-docosenoyl-coa in the endoplasmic reticulum. RE3225, encoded by Elovl1 or Elovl2 or Elovl3 or Elovl4 or Elovl5 or LOC100763438 or Elovl7.
- H+ + NADPH + 3-oxo-13cis-docosenoyl-coa <=> NADP+ + 3(s)-hydroxy-13cis-docosenoyl-coa in the endoplasmic reticulum. RE3230, no gene assigned.
- 3(s)-hydroxy-13cis-docosenoyl-coa <=> h2o + trans,cis-2,13-docosadienoyl-coa in the endoplasmic reticulum. Hydroxy-Acyl-CoA Dehydrogenase (n-C22:1CoA), encoded by Ehhadh.
- H+ + NADPH + trans,cis-2,13-docosadienoyl-coa <=> NADP+ + Docosenoyl-CoA in the endoplasmic reticulum. RE3232, encoded by Tecr.
- H+ + Docosenoyl-CoA + malonyl-coa => co2 + CoA + 3-oxo-docosa-7,10,13,16-all-cis-tetraenoyl-coa in the endoplasmic reticulum. fatty-acyl-CoA elongase (n-C24:1CoA), encoded by Elovl1.
- H+ + NADPH + 3-oxo-docosa-7,10,13,16-all-cis-tetraenoyl-coa <=> NADP+ + (3R,15Z)-3-hydroxytetracosenoyl-CoA(4-) in the endoplasmic reticulum. Hydroxysteroid 17-Beta Dehydrogenase 2 (n-C24:1CoA), encoded by Hsd17b12.
- (3R,15Z)-3-hydroxytetracosenoyl-CoA(4-) <=> h2o + trans,cis-2,15-tetracosadienoyl-coa in the endoplasmic reticulum. Hydroxy-Acyl-CoA Dehydrogenase (n-C24:1CoA), encoded by Hacd3 or Hacd2 or Hacd1 or Hacd4.
- 3(s)-hydroxy-cis-15-tetracosaenoyl-coa <=> h2o + trans,cis-2,15-tetracosadienoyl-coa in the endoplasmic reticulum. RE3235, encoded by Ehhadh.
- H+ + NADPH + trans,cis-2,15-tetracosadienoyl-coa <=> NADP+ + nervonyl coenzyme a in the endoplasmic reticulum. RE3236, encoded by Tecr.
- CoA + nervonic acid + atp c10h12n5o13p3 <=> amp c10h12n5o7p + nervonyl coenzyme a + diphosphate in the endoplasmic reticulum. Long-Chain-Fatty-Acid Coenzyme A Ligase, encoded by Acsl4 or Acsbg1 or Acsl3 or Acsbg2 or Slc27a2 or Acsl1 or Acsl6 or Acsl5.
- CoA + 13-docosenoate + atp c10h12n5o13p3 <=> amp c10h12n5o7p + Docosenoyl-CoA + diphosphate in the endoplasmic reticulum. Long-Chain-Fatty-Acid Coenzyme A Ligase, encoded by Acsl4 or Acsbg1 or Acsl3 or Acsbg2 or Slc27a2 or Acsl1 or Acsl6 or Acsl5.
- H+ + Docosenoyl-CoA + malonyl-coa => co2 + CoA + 3-oxo-cis-15-tetracosaenoyl-coa in the endoplasmic reticulum. RE3226, encoded by Elovl1 or Elovl2 or Elovl3 or Elovl4 or Elovl5 or LOC100763438 or Elovl7.
- H+ + NADPH + 3-oxo-cis-15-tetracosaenoyl-coa <=> NADP+ + 3(s)-hydroxy-cis-15-tetracosaenoyl-coa in the endoplasmic reticulum. RE3234, no gene assigned.
- 3(s)-hydroxy-cis-15-tetracosaenoyl-coa <=> h2o + 2e,7z,10z,13z,16z-docosapentaenoyl-coa in the endoplasmic reticulum. Hydroxy-Acyl-CoA Dehydrogenase (n-C22:4CoA), encoded by Hacd3 or Hacd2 or Hacd1 or Hacd4.
- 3(s)-hydroxy-docosa-7,10,13,16-all-cis-tetraenoyl-coa <=> h2o + 2e,7z,10z,13z,16z-docosapentaenoyl-coa in the endoplasmic reticulum. RE3153R, encoded by Ehhadh.
- H+ + NADPH + 2e,7z,10z,13z,16z-docosapentaenoyl-coa <=> NADP+ + adrenyl coenzyme a in the endoplasmic reticulum. Trans-2,3-Enoyl-CoA Reductase (n-C22:4CoA), encoded by Tecr or Tecrl.
- H+ + adrenyl coenzyme a + malonyl-coa => co2 + CoA + 3-oxo-tetracosa-9,12,15,18-all-cis-tetraenoyl-coa in the endoplasmic reticulum. fatty-acyl-CoA elongase (n-C24:4CoA), encoded by Elovl1 or Elovl7 or Elovl5 or Elovl4 or Elovl3 or Elovl2 or LOC100763438.
- H+ + NADPH + 3-oxo-tetracosa-9,12,15,18-all-cis-tetraenoyl-coa <=> NADP+ + 3(s)-hydroxy-tetracosa-12,15,18,21-all-cis-tetraenoyl-coa in the endoplasmic reticulum. Hydroxysteroid 17-Beta Dehydrogenase 2 (n-C24:4CoA), no gene assigned.
- 3(s)-hydroxy-tetracosa-12,15,18,21-all-cis-tetraenoyl-coa <=> h2o + 2-trans-9,12,15,18-all-cis-tetracosapentaenoyl-coa in the endoplasmic reticulum. Hydroxy-Acyl-CoA Dehydrogenase (n-C24:4CoA), encoded by Ehhadh.
- H+ + NADPH + 2-trans-9,12,15,18-all-cis-tetracosapentaenoyl-coa <=> NADP+ + tetracosatetraenoyl coenzyme a in the endoplasmic reticulum. Trans-2,3-Enoyl-CoA Reductase (n-C24:4CoA), encoded by Tecr or Tecrl.
- o2 + 2 H+ + tetracosatetraenoyl coenzyme a + 2 ferrocytochrome b5 => 2 h2o + tetracosapentaenoyl coenzyme a, n-6 + 2 ferricytochrome b5 in the endoplasmic reticulum. fatty acyl-CoA desaturase (n-C24:4CoA -> n-C24:5CoA), encoded by Fads2 or Fads3.
- CoA + 6z,9z,12z,15z,18z-tetracosapentaenoic acid + atp c10h12n5o13p3 <=> amp c10h12n5o7p + tetracosapentaenoyl coenzyme a, n-6 + diphosphate in the endoplasmic reticulum. Long-Chain-Fatty-Acid- Coenzyme A Ligase, encoded by Slc27a2 or Acsl4 or Acsl3 or Acsl1 or Acsl5 or Acsl6.
- CoA + 9z,12z,15z,18z-tetracosatetraenoic acid + atp c10h12n5o13p3 <=> amp c10h12n5o7p + tetracosatetraenoyl coenzyme a + diphosphate in the endoplasmic reticulum. Long-Chain-Fatty-Acid Coenzyme A Ligase, encoded by Acsl4 or Acsbg1 or Acsl3 or Acsbg2 or Slc27a2 or Acsl1 or Acsl6 or Acsl5.
- H+ + NADPH + 3-oxo-tetracosa-12,15,18,21-all-cis-tetraenoyl-coa <=> NADP+ + 3(s)-hydroxy-tetracosa-12,15,18,21-all-cis-tetraenoyl-coa in the endoplasmic reticulum. RE3175R, encoded by Tecr.
- 3(s)-hydroxy-tetracosa-12,15,18,21-all-cis-tetraenoyl-coa <=> h2o + trans,cis,cis,cis,cis-2,12,15,18,21-tetracosapentaenoyl-coa in the endoplasmic reticulum. RE3176, encoded by Ehhadh.
- H+ + NADPH + trans,cis,cis,cis,cis-2,12,15,18,21-tetracosapentaenoyl-coa <=> NADP+ + all-cis-12,15,18,21-tetracosatetraenoyl-coa in the endoplasmic reticulum. RE3173, encoded by Tecr.
- CoA + adrenic acid + atp c10h12n5o13p3 <=> amp c10h12n5o7p + adrenyl coenzyme a + diphosphate in the endoplasmic reticulum. Long-Chain-Fatty-Acid Coenzyme A Ligase, encoded by Acsl4 or Acsbg1 or Acsl3 or Acsbg2 or Slc27a2 or Acsl1 or Acsl6 or Acsl5.
- H+ + NADPH + trans,cis-2,11-eicosadienoyl-coa <=> NADP+ + cis-13-eicosenoyl-coa in the endoplasmic reticulum. Trans-2,3-Enoyl-CoA Reductase (n-C20:1CoA), encoded by Tecr or Tecrl.
- H+ + malonyl-coa + cis-13-eicosenoyl-coa => co2 + CoA + 3-oxo-13cis-docosenoyl-coa in the endoplasmic reticulum. fatty-acyl-CoA elongase (n-C22:1CoA), encoded by Elovl1 or Elovl7 or Elovl5 or Elovl4 or Elovl3 or Elovl2 or LOC100763438.
- H+ + stearoyl-coa (n-c18:0coa) + malonyl-coa => co2 + CoA + 3-oxoicosanoyl-coa in the endoplasmic reticulum. fatty-acyl-CoA elongase (n-C20:0CoA), encoded by Elovl7 or Elovl3.
- H+ + NADPH + 3-oxoicosanoyl-coa <=> NADP+ + 3-hydroxyeicosanoyl-coa (4-) in the endoplasmic reticulum. Hydroxysteroid 17-Beta Dehydrogenase 2 (n-C20:0CoA), encoded by Hsd17b12.
- 3-hydroxyeicosanoyl-coa (4-) <=> h2o + trans-2-icosenoyl-CoA(4-) in the endoplasmic reticulum. Hydroxy-Acyl-CoA Dehydrogenase (n-C20:0CoA), encoded by Hacd3 or Hacd2 or Hacd1 or Hacd4.
- H+ + NADPH + trans-2-icosenoyl-CoA(4-) <=> NADP+ + arachidyl coenzyme a in the endoplasmic reticulum. Trans-2,3-Enoyl-CoA Reductase (n-C20:0CoA), encoded by Tecr or Tecrl.
- H+ + arachidyl coenzyme a + malonyl-coa => co2 + CoA + 3-oxodocosanoyl-coa(4-) in the endoplasmic reticulum. fatty-acyl-CoA elongase (n-C22:0CoA), encoded by Elovl1 or Elovl7 or Elovl3.
- H+ + NADPH + 3-oxodocosanoyl-coa(4-) <=> NADP+ + 3-hydroxydocosanoyl-coa (4-) in the endoplasmic reticulum. Hydroxysteroid 17-Beta Dehydrogenase 2 (n-C22:0CoA), encoded by Hsd17b12.
- 3-hydroxydocosanoyl-coa (4-) <=> h2o + (2e)-docosenoyl coenzyme a in the endoplasmic reticulum. Hydroxy-Acyl-CoA Dehydrogenase (n-C22:0CoA), encoded by Hacd2 or Hacd1.
- H+ + NADPH + (2e)-docosenoyl coenzyme a <=> NADP+ + docosanoyl coenzyme a in the endoplasmic reticulum. Trans-2,3-Enoyl-CoA Reductase (n-C22:0CoA), encoded by Tecr or Tecrl.
- H+ + docosanoyl coenzyme a + malonyl-coa => co2 + CoA + 3-oxotetracosanoyl-coa in the endoplasmic reticulum. fatty-acyl-CoA elongase (n-C24:0CoA), encoded by Elovl1 or Elovl7 or Elovl3.
- H+ + NADPH + 3-oxotetracosanoyl-coa <=> NADP+ + 3-hydroxytetracosanoyl-coa in the endoplasmic reticulum. Hydroxysteroid 17-Beta Dehydrogenase 2 (n-C24:0CoA), encoded by Hsd17b12.
- 3-hydroxytetracosanoyl-coa <=> h2o + (2e)-tetracosenoyl-coa in the endoplasmic reticulum. Hydroxy-Acyl-CoA Dehydrogenase (n-C24:0CoA), encoded by Hacd2 or Hacd1.
- H+ + NADPH + (2e)-tetracosenoyl-coa <=> NADP+ + Lignoceroyl coenzyme A in the endoplasmic reticulum. Trans-2,3-Enoyl-CoA Reductase (n-C24:0CoA), encoded by Tecr or Tecrl.
- H+ + Lignoceroyl coenzyme A + malonyl-coa => co2 + CoA + 3 oxohexacosyl coa in the endoplasmic reticulum. fatty-acyl-CoA elongase (n-C26:0CoA), encoded by Elovl1.
- H+ + NADPH + 3 oxohexacosyl coa <=> NADP+ + 3-hydroxyhexacosanoyl coa in the endoplasmic reticulum. Hydroxysteroid 17-Beta Dehydrogenase 2 (n-C26:0CoA), encoded by Hsd17b12.
- 3-hydroxyhexacosanoyl coa <=> h2o + trans-2,3-dehydrohexacosanoyl-coa in the endoplasmic reticulum. Hydroxy-Acyl-CoA Dehydrogenase (n-C26:0CoA), encoded by Hacd2 or Hacd1.
- 5 H+ + NADPH + trans-2,3-dehydrohexacosanoyl-coa <=> NADP+ + hexacosanoyl coa n c260coa c47h82n7o17p3s in the endoplasmic reticulum. Trans-2,3-Enoyl-CoA Reductase (n-C26:0CoA), encoded by Tecr or Tecrl.
- CoA + Hexacosanoic acid + atp c10h12n5o13p3 <=> amp c10h12n5o7p + hexacosanoyl coa n c260coa c47h82n7o17p3s + diphosphate in the endoplasmic reticulum. Long-Chain-Fatty-Acid Coenzyme A Ligase, encoded by Acsl4 or Acsbg1 or Acsl3 or Acsbg2 or Slc27a2 or Acsl1 or Acsl6 or Acsl5.
- CoA + lignocerate + atp c10h12n5o13p3 <=> amp c10h12n5o7p + Lignoceroyl coenzyme A + diphosphate in the endoplasmic reticulum. Long-Chain-Fatty-Acid Coenzyme A Ligase, encoded by Acsl4 or Acsbg1 or Acsl3 or Acsbg2 or Slc27a2 or Acsl1 or Acsl6 or Acsl5.
- CoA + docosanoic acid + atp c10h12n5o13p3 <=> amp c10h12n5o7p + docosanoyl coenzyme a + diphosphate in the endoplasmic reticulum. Long-Chain-Fatty-Acid Coenzyme A Ligase, encoded by Acsl4 or Acsbg1 or Acsl3 or Acsbg2 or Slc27a2 or Acsl1 or Acsl6 or Acsl5.
- CoA + arachidic acid + atp c10h12n5o13p3 <=> amp c10h12n5o7p + arachidyl coenzyme a + diphosphate in the endoplasmic reticulum. Long-Chain-Fatty-Acid Coenzyme A Ligase, encoded by Acsl4 or Acsbg1 or Acsl3 or Acsbg2 or Slc27a2 or Acsl1 or Acsl6 or Acsl5.
- H+ + NADPH + trans-octadec-2-enoyl-coa <=> NADP+ + stearoyl-coa (n-c18:0coa) in the endoplasmic reticulum. Trans-2,3-Enoyl-CoA Reductase (n-C18:0CoA), encoded by Tecr or Tecrl.
- CoA + elaidic acid + atp c10h12n5o13p3 <=> amp c10h12n5o7p + 9e-octadecenoic acid + diphosphate in the endoplasmic reticulum. Long-Chain-Fatty-Acid Coenzyme A Ligase, encoded by Acsl4 or Acsbg1 or Acsl3 or Acsbg2 or Slc27a2 or Acsl1 or Acsl6 or Acsl5.
- CoA + 13z-octadecenoic acid + atp c10h12n5o13p3 <=> amp c10h12n5o7p + 13z-octadecenoyl coenzyme a + diphosphate in the endoplasmic reticulum. Long-Chain-Fatty-Acid Coenzyme A Ligase, encoded by Acsl4 or Acsbg1 or Acsl3 or Acsbg2 or Slc27a2 or Acsl1 or Acsl6 or Acsl5.
- CoA + vaccenic acid + atp c10h12n5o13p3 <=> amp c10h12n5o7p + cis-vaccenoyl CoA + diphosphate in the endoplasmic reticulum. Long-Chain-Fatty-Acid Coenzyme A Ligase, encoded by Acsl4 or Acsbg1 or Acsl3 or Acsbg2 or Slc27a2 or Acsl1 or Acsl6 or Acsl5.
- H+ + NADPH + (2E,9Z)-octadecadienoyl-CoA(4-) <=> NADP+ + cis-vaccenoyl CoA in the endoplasmic reticulum. Trans-2,3-Enoyl-CoA Reductase (n-C18:1CoA), encoded by Tecr or Tecrl.
- CoA + linoelaidic acid (all trans c18:2) + atp c10h12n5o13p3 <=> amp c10h12n5o7p + 6Z,9Z-octadecadienoyl-CoA + diphosphate in the endoplasmic reticulum. Long-Chain-Fatty-Acid Coenzyme A Ligase, encoded by Acsl4 or Acsbg1 or Acsl3 or Acsbg2 or Slc27a2 or Acsl1 or Acsl6 or Acsl5.
- CoA + nonadecanoic acid + atp c10h12n5o13p3 <=> amp c10h12n5o7p + nonadecanoyl coenzyme a + diphosphate in the endoplasmic reticulum. Long-Chain-Fatty-Acid Coenzyme A Ligase, encoded by Acsl4 or Acsbg1 or Acsl3 or Acsbg2 or Slc27a2 or Acsl1 or Acsl6 or Acsl5.
- CoA + 13z-eicosenoic acid + atp c10h12n5o13p3 <=> amp c10h12n5o7p + 13z-eicosenoyl coenzyme a + diphosphate in the endoplasmic reticulum. Long-Chain-Fatty-Acid Coenzyme A Ligase, encoded by Acsl4 or Acsbg1 or Acsl3 or Acsbg2 or Slc27a2 or Acsl1 or Acsl6 or Acsl5.
- CoA + 9z-eicosenoic acid + atp c10h12n5o13p3 <=> amp c10h12n5o7p + 9z-eicosenoyl coenzyme a + diphosphate in the endoplasmic reticulum. Long-Chain-Fatty-Acid Coenzyme A Ligase, encoded by Acsl4 or Acsbg1 or Acsl3 or Acsbg2 or Slc27a2 or Acsl1 or Acsl6 or Acsl5.
- CoA + 8z,11z-eicosadienoic acid + atp c10h12n5o13p3 <=> amp c10h12n5o7p + 8z,11z-eicosadienoyl coenzyme a + diphosphate in the endoplasmic reticulum. Long-Chain-Fatty-Acid Coenzyme A Ligase, encoded by Acsl4 or Acsbg1 or Acsl3 or Acsbg2 or Slc27a2 or Acsl1 or Acsl6 or Acsl5.
- CoA + 5z,8z,11z-eicosatrienoic acid + atp c10h12n5o13p3 <=> H+ + amp c10h12n5o7p + 5z,8z,11z-eicosatrienoyl coenzyme a + diphosphate in the endoplasmic reticulum. Long-Chain-Fatty-Acid Coenzyme A Ligase, encoded by Acsl4 or Acsbg1 or Acsl3 or Acsbg2 or Slc27a2 or Acsl1 or Acsl6 or Acsl5.
- CoA + heneicosanoic acid + atp c10h12n5o13p3 <=> amp c10h12n5o7p + heneicosanoyl coenzyme a + diphosphate in the endoplasmic reticulum. Long-Chain-Fatty-Acid Coenzyme A Ligase, encoded by Acsl4 or Acsbg1 or Acsl3 or Acsbg2 or Slc27a2 or Acsl1 or Acsl6 or Acsl5.
- CoA + 11z-docosenoic acid + atp c10h12n5o13p3 <=> amp c10h12n5o7p + 11z-docosenoyl coenzyme a + diphosphate in the endoplasmic reticulum. Long-Chain-Fatty-Acid Coenzyme A Ligase, encoded by Acsl4 or Acsbg1 or Acsl3 or Acsbg2 or Slc27a2 or Acsl1 or Acsl6 or Acsl5.
- CoA + tricosanoic acid + atp c10h12n5o13p3 <=> amp c10h12n5o7p + tricosanoyl coenzyme a + diphosphate in the endoplasmic reticulum. Long-Chain-Fatty-Acid Coenzyme A Ligase, encoded by Acsl4 or Acsbg1 or Acsl3 or Acsbg2 or Slc27a2 or Acsl1 or Acsl6 or Acsl5.
- CoA + 17z-hexacosenoic acid + atp c10h12n5o13p3 <=> amp c10h12n5o7p + 17z-hexacosenoyl coenzyme a + diphosphate in the endoplasmic reticulum. Long-Chain-Fatty-Acid Coenzyme A Ligase, encoded by Acsl4 or Acsbg1 or Acsl3 or Acsbg2 or Slc27a2 or Acsl1 or Acsl6 or Acsl5.
- CoA + stearidonic acid c18:4, n-3 + atp c10h12n5o13p3 <=> amp c10h12n5o7p + stearidonyl coenzyme a + diphosphate in the endoplasmic reticulum. Long-Chain-Fatty-Acid Coenzyme A Ligase, encoded by Acsl4 or Acsbg1 or Acsl3 or Acsbg2 or Slc27a2 or Acsl1 or Acsl6 or Acsl5.
- H+ + stearidonyl coenzyme a + malonyl-coa => co2 + CoA + 3-oxo-eicosa-8,11,14,17-all-cis-tetraenoyl-coa in the endoplasmic reticulum. fatty-acyl-CoA elongase (n-C20:4CoA), encoded by Elovl5.
- H+ + NADPH + 3-oxo-eicosa-8,11,14,17-all-cis-tetraenoyl-coa <=> NADP+ + 3(s)-hydroxy-all-cis-8,11,14,17-eicosatetraenoyl-coa in the endoplasmic reticulum. Hydroxysteroid 17-Beta Dehydrogenase 2 (n-C20:4CoA), encoded by Hsd17b12.
- 3(s)-hydroxy-all-cis-8,11,14,17-eicosatetraenoyl-coa <=> h2o + eicosa-2e,8z,11z,14z,17z-pentaenoyl-coa in the endoplasmic reticulum. Hydroxy-Acyl-CoA Dehydrogenase (n-C20:4CoA), encoded by Hacd3 or Hacd2 or Hacd1 or Hacd4.
- H+ + NADPH + eicosa-2e,8z,11z,14z,17z-pentaenoyl-coa <=> NADP+ + eicosatetranoyl coenzyme a in the endoplasmic reticulum. RE3106R, encoded by Tecr.
- o2 + 2 H+ + eicosatetranoyl coenzyme a + 2 ferrocytochrome b5 => 2 h2o + timnodonyl coenzyme a + 2 ferricytochrome b5 in the endoplasmic reticulum. fatty acyl-CoA desaturase (n-C20:4CoA -> n-C20:5CoA), encoded by LOC100773095.
- H+ + timnodonyl coenzyme a + malonyl-coa => co2 + CoA + 3-oxo-docosa-7,10,13,16,19-all-cis-pentaenoyl-coa in the endoplasmic reticulum. fatty-acyl-CoA elongase (n-C22:5CoA), encoded by Elovl5 or Elovl2.
- H+ + NADPH + 3-oxo-docosa-7,10,13,16,19-all-cis-pentaenoyl-coa <=> NADP+ + 3(s)-hydroxy-docosa-7,10,13,16,19-all-cis-pentaenoyl-coa in the endoplasmic reticulum. Hydroxysteroid 17-Beta Dehydrogenase 2 (n-C22:5CoA), encoded by Hsd17b12.
- 3(s)-hydroxy-docosa-7,10,13,16,19-all-cis-pentaenoyl-coa <=> h2o + 2-trans-7,10,13,16,19-all-cis-docosahexaenoyl-coa in the endoplasmic reticulum. Hydroxy-Acyl-CoA Dehydrogenase (n-C22:5CoA), encoded by Hacd3 or Hacd2 or Hacd1 or Hacd4.
- H+ + NADPH + 2-trans-7,10,13,16,19-all-cis-docosahexaenoyl-coa <=> NADP+ + clupanodonyl coa in the endoplasmic reticulum. RE3119R, encoded by Tecr.
- H+ + clupanodonyl coa + malonyl-coa => co2 + CoA + 3-oxo-(9z,12z,15z,18z,21z)-tetracosapentaenoyl-coa in the endoplasmic reticulum. fatty-acyl-CoA elongase (n-C24:5CoA), encoded by Elovl2.
- H+ + NADPH + 3-oxo-(9z,12z,15z,18z,21z)-tetracosapentaenoyl-coa <=> NADP+ + 3r-hydroxy-(9z,12z,15z,18z,21z)-tetracosapentaenoyl-coa in the endoplasmic reticulum. Hydroxysteroid 17-Beta Dehydrogenase 2 (n-C24:5CoA), encoded by Hsd17b12.
- 3r-hydroxy-(9z,12z,15z,18z,21z)-tetracosapentaenoyl-coa <=> h2o + (2e,9z,12z,15z,18z,21z)-tetracosahexaenoyl-coa in the endoplasmic reticulum. Hydroxy-Acyl-CoA Dehydrogenase (n-C24:5CoA), encoded by Hacd3 or Hacd2 or Hacd1 or Hacd4.
- H+ + NADPH + (2e,9z,12z,15z,18z,21z)-tetracosahexaenoyl-coa <=> NADP+ + tetracosapentaenoyl coenzyme a, n-3 in the endoplasmic reticulum. Trans-2,3-Enoyl-CoA Reductase (n-C24:5CoA), encoded by Tecr or Tecrl.
- o2 + 2 H+ + tetracosapentaenoyl coenzyme a, n-3 + 2 ferrocytochrome b5 => 2 h2o + tetracosahexaenoyl coenzyme a + 2 ferricytochrome b5 in the endoplasmic reticulum. fatty acyl-CoA desaturase (n-C24:5CoA -> n-C24:6CoA), encoded by Fads2 or Fads3.
- CoA + 6z,9z,12z,15z,18z,21z-tetracosahexaenoic acid + atp c10h12n5o13p3 <=> amp c10h12n5o7p + tetracosahexaenoyl coenzyme a + diphosphate in the endoplasmic reticulum. Long-Chain-Fatty-Acid- Coenzyme A Ligase, encoded by Slc27a2 or Acsl4 or Acsl3 or Acsl1 or Acsl5 or Acsl6.
- CoA + 9z,12z,15z,18z,21z-tetracosapentaenoic acid + atp c10h12n5o13p3 <=> amp c10h12n5o7p + tetracosapentaenoyl coenzyme a, n-3 + diphosphate in the endoplasmic reticulum. Long-Chain-Fatty-Acid Coenzyme A Ligase, encoded by Acsl4 or Acsbg1 or Acsl3 or Acsbg2 or Slc27a2 or Acsl1 or Acsl6 or Acsl5.
- CoA + docosapentaenoic acid + atp c10h12n5o13p3 <=> amp c10h12n5o7p + clupanodonyl coa + diphosphate in the endoplasmic reticulum. Long-Chain-Fatty-Acid Coenzyme A Ligase, encoded by Acsl4 or Acsbg1 or Acsl3 or Acsbg2 or Slc27a2 or Acsl1 or Acsl6 or Acsl5.
- CoA + 5,8,11,14,17-eicosapentenoic acid + atp c10h12n5o13p3 <=> amp c10h12n5o7p + timnodonyl coenzyme a + diphosphate in the endoplasmic reticulum. Long-Chain-Fatty-Acid- Coenzyme A Ligase, encoded by Acsl3.
- CoA + omega-3-arachidonic acid + atp c10h12n5o13p3 <=> amp c10h12n5o7p + eicosatetranoyl coenzyme a + diphosphate in the endoplasmic reticulum. Long-Chain-Fatty-Acid Coenzyme A Ligase, encoded by Acsl4 or Acsbg1 or Acsl3 or Acsbg2 or Slc27a2 or Acsl1 or Acsl6 or Acsl5.
- H+ + eicosatetranoyl coenzyme a + malonyl-coa => co2 + CoA + 3-oxo-docosa-10,13,16,19-all-cis-tetraenoyl coenzyme a in the endoplasmic reticulum. RE3170R, encoded by Elovl1 or Elovl2 or Elovl3 or Elovl4 or Elovl5 or LOC100763438 or Elovl7.
- H+ + NADPH + 3-oxo-docosa-10,13,16,19-all-cis-tetraenoyl coenzyme a <=> NADP+ + 3(s)-hydroxy-docosa-10,13,16,19-all-cis-tetraenoyl coenzyme a in the endoplasmic reticulum. RE3171R, encoded by Tecr.
- 3(s)-hydroxy-docosa-10,13,16,19-all-cis-tetraenoyl coenzyme a <=> h2o + trans,cis,cis,cis,cis-2,10,13,16,19-docosapentaenoyl coenzyme a in the endoplasmic reticulum. RE3172R, encoded by Ehhadh.
- H+ + NADPH + trans,cis,cis,cis,cis-2,10,13,16,19-docosapentaenoyl coenzyme a <=> NADP+ + 10z,13z,16z,19z-docosatetraenoyl coenzyme a in the endoplasmic reticulum. RE3169R, encoded by Tecr.
- H+ + 10z,13z,16z,19z-docosatetraenoyl coenzyme a + malonyl-coa => co2 + CoA + 3-oxo-tetracosa-12,15,18,21-all-cis-tetraenoyl-coa in the endoplasmic reticulum. RE3174R, encoded by Elovl1 or Elovl2 or Elovl3 or Elovl4 or Elovl5 or LOC100763438 or Elovl7.
- CoA + cervonic acid, c22:6 n-3 + atp c10h12n5o13p3 <=> amp c10h12n5o7p + cervonyl coenzyme a + diphosphate in the endoplasmic reticulum. Long-Chain-Fatty-Acid Coenzyme A Ligase, encoded by Acsl4 or Acsbg1 or Acsl3 or Acsbg2 or Slc27a2 or Acsl1 or Acsl6 or Acsl5.
- CoA + 11z,14z,17z-eicosatrienoic acid + atp c10h12n5o13p3 <=> amp c10h12n5o7p + 11z,14z,17z-eicosatrienoyl coenzyme a + diphosphate in the endoplasmic reticulum. Long-Chain-Fatty-Acid Coenzyme A Ligase, encoded by Acsl4 or Acsbg1 or Acsl3 or Acsbg2 or Slc27a2 or Acsl1 or Acsl6 or Acsl5.
- CoA + 13z,16z,19z-docosatrienoic acid + atp c10h12n5o13p3 <=> amp c10h12n5o7p + 13z,16z,19z-docosatrienoyl coenzyme a + diphosphate in the endoplasmic reticulum. Long-Chain-Fatty-Acid Coenzyme A Ligase, encoded by Acsl4 or Acsbg1 or Acsl3 or Acsbg2 or Slc27a2 or Acsl1 or Acsl6 or Acsl5.
- CoA + dihomo-gamma-linolenic acid (n-6) + atp c10h12n5o13p3 <=> amp c10h12n5o7p + dihomo-gamma-linolenyl coenzyme a + diphosphate in the endoplasmic reticulum. Long-Chain-Fatty-Acid Coenzyme A Ligase, encoded by Acsl4 or Acsbg1 or Acsl3 or Acsbg2 or Slc27a2 or Acsl1 or Acsl6 or Acsl5.
- o2 + 2 H+ + dihomo-gamma-linolenyl coenzyme a + 2 ferrocytochrome b5 => 2 h2o + c20:4-coa + 2 ferricytochrome b5 in the endoplasmic reticulum. fatty acyl-CoA desaturase (n-C20:3CoA -> n-C20:4CoA), encoded by LOC100773095.
- H+ + c20:4-coa + malonyl-coa => co2 + CoA + 3-oxo-cis-15-tetracosaenoyl-coa in the endoplasmic reticulum. fatty-acyl-CoA elongase (n-C22:4CoA), encoded by Elovl5 or Elovl2.
- H+ + c20:4-coa + malonyl-coa => co2 + CoA + (7Z,10Z,13Z,16Z)-3-oxodocosatetraenoyl-CoA(4-) in the endoplasmic reticulum. RE3151R, encoded by Elovl1 or Elovl2 or Elovl3 or Elovl4 or Elovl5 or LOC100763438 or Elovl7.
- H+ + NADPH + (7Z,10Z,13Z,16Z)-3-oxodocosatetraenoyl-CoA(4-) <=> NADP+ + 3(s)-hydroxy-docosa-7,10,13,16-all-cis-tetraenoyl-coa in the endoplasmic reticulum. RE3152R, encoded by Tecr.
- c20:4-coa + l-carnitine <=> CoA + c20:4 carnitine in the endoplasmic reticulum. arachidonoyl-CoA:L-carnitine O-arachidonoyltransferase, encoded by Cpt1a and Cpt2.
- H+ + NADPH + (2E,8Z,11Z,14Z)-icosatetraenoyl-CoA(4-) <=> NADP+ + dihomo-gamma-linolenyl coenzyme a in the endoplasmic reticulum. RE3104, encoded by Tecr.
- H+ + dihomo-gamma-linolenyl coenzyme a + malonyl-coa => co2 + CoA + 3-oxo-docosa-cis,cis,cis-10,13,16-trienoyl coenzyme a in the endoplasmic reticulum. RE3165R, encoded by Elovl1 or Elovl2 or Elovl3 or Elovl4 or Elovl5 or LOC100763438 or Elovl7.
- H+ + NADPH + 3-oxo-docosa-cis,cis,cis-10,13,16-trienoyl coenzyme a <=> NADP+ + 3(s)-hydroxy-10,13,16-all-cis-docosatrienoyl coenzyme a in the endoplasmic reticulum. RE3166R, encoded by Tecr.
- 3(s)-hydroxy-10,13,16-all-cis-docosatrienoyl coenzyme a <=> h2o + trans,cis,cis,cis-2,10,13,16-docosatetraenoyl coenzyme a in the endoplasmic reticulum. RE3167R, encoded by Ehhadh.
- H+ + NADPH + trans,cis,cis,cis-2,10,13,16-docosatetraenoyl coenzyme a <=> NADP+ + 10z,13z,16z-docosatrienoyl coenzyme a in the endoplasmic reticulum. RE3168R, encoded by Tecr.
- CoA + (4z,7z,10z,13z,16z)-docosa-4,7,10,13,16-pentaenoic acid + atp c10h12n5o13p3 <=> amp c10h12n5o7p + docosa-4,7,10,13,16-pentaenoyl coenzyme a + diphosphate in the endoplasmic reticulum. Long-Chain-Fatty-Acid Coenzyme A Ligase, encoded by Acsl4 or Acsbg1 or Acsl3 or Acsbg2 or Slc27a2 or Acsl1 or Acsl6 or Acsl5.
- CoA + 11z,14z-eicosadienoic acid + atp c10h12n5o13p3 <=> amp c10h12n5o7p + (11z,14z)-icosadienoyl coenzyme a + diphosphate in the endoplasmic reticulum. Long-Chain-Fatty-Acid Coenzyme A Ligase, encoded by Acsl4 or Acsbg1 or Acsl3 or Acsbg2 or Slc27a2 or Acsl1 or Acsl6 or Acsl5.
- H+ + NADPH + trans,cis,cis-2,11,14-eicosatrienoyl coenzyme a <=> NADP+ + (11z,14z)-icosadienoyl coenzyme a in the endoplasmic reticulum. RE3164R, encoded by Tecr.
- CoA + 13z,16z-docosadienoic acid + atp c10h12n5o13p3 <=> amp c10h12n5o7p + 13z,16z-docosadienoyl coenzyme a + diphosphate in the endoplasmic reticulum. Long-Chain-Fatty-Acid Coenzyme A Ligase, encoded by Acsl4 or Acsbg1 or Acsl3 or Acsbg2 or Slc27a2 or Acsl1 or Acsl6 or Acsl5.
- o2 + hexacosanoyl coa n c260coa c47h82n7o17p3s => hydrogen peroxide + (2e)-hexacosenoyl coenzyme a in the peroxisome. Acyl Coenzyme A Oxidase, encoded by Acox3 or Acox1.
- h2o + (2e)-hexacosenoyl coenzyme a => 3-hydroxyhexacosanoyl coenzyme a in the peroxisome. Enoyl Coenzyme A Hydratase, encoded by Ehhadh.
- NAD+ + 3-hydroxyhexacosanoyl coenzyme a => H+ + NADH + 3 oxohexacosyl coa c47h80n7o18p3s in the peroxisome. 3-Hydroxyacyl Coenzyme A Dehydrogenase, encoded by Ehhadh or Hsd17b4.
- CoA + 3 oxohexacosyl coa c47h80n7o18p3s => acetyl-coa + Lignoceroyl coenzyme A in the peroxisome. acetyl-CoA acyltransferase (tetracosanoyl-CoA), peroxisomal, encoded by LOC100754813 or LOC100753943.
- FAD + docosanoyl coenzyme a => FADH2 + (2e)-docosenoyl coenzyme a in the mitochondrion. Medium-Chain Acyl Coenzyme A Dehydrogenase, encoded by Acadvl or Acadl or Acadm or Acad9.
- h2o + (2e)-docosenoyl coenzyme a => 3-hydroxydocosanoyl coenzyme a in the mitochondrion. Enoyl Coenzyme A Hydratase, encoded by Hadha or Echs1.
- NAD+ + 3-hydroxydocosanoyl coenzyme a => H+ + NADH + 3-oxodocosanoyl coenzyme a in the mitochondrion. 3-Hydroxyacyl Coenzyme A Dehydrogenase, encoded by Hsd17b10 or Hadha or Hadh.
- CoA + 3-oxodocosanoyl coenzyme a => acetyl-coa + arachidyl coenzyme a in the mitochondrion. Acetyl Coenzyme A C-Acyltransferase, encoded by Hadha or Hadhb or Acaa2.
- FAD + heneicosanoyl coenzyme a => FADH2 + (2e)-heneicosenoyl coenzyme a in the mitochondrion. Medium-Chain Acyl Coenzyme A Dehydrogenase, encoded by Acadvl or Acadl or Acadm or Acad9.
- h2o + (2e)-heneicosenoyl coenzyme a => 3-hydroxyheneicosanoyl coenzyme a in the mitochondrion. Enoyl Coenzyme A Hydratase, encoded by Hadha or Echs1.
- NAD+ + 3-hydroxyheneicosanoyl coenzyme a => H+ + NADH + 3-oxoheneicosanoyl coenzyme a in the mitochondrion. 3-Hydroxyacyl Coenzyme A Dehydrogenase, encoded by Hsd17b10 or Hadha or Hadh.
- CoA + 3-oxoheneicosanoyl coenzyme a => acetyl-coa + nonadecanoyl coenzyme a in the mitochondrion. Acetyl Coenzyme A C-Acyltransferase, encoded by Hadha or Hadhb or Acaa2.
- FAD + nonadecanoyl coenzyme a => FADH2 + (2e)-nonadecenoyl coenzyme a in the mitochondrion. Medium-Chain Acyl Coenzyme A Dehydrogenase, encoded by Acadvl or Acadl or Acadm or Acad9.
- h2o + (2e)-nonadecenoyl coenzyme a => 3-hydroxynonadecanoyl coenzyme a in the mitochondrion. Enoyl Coenzyme A Hydratase, encoded by Hadha or Echs1.
- NAD+ + 3-hydroxynonadecanoyl coenzyme a => H+ + NADH + 3-oxononadecanoyl coenzyme a in the mitochondrion. 3-Hydroxyacyl Coenzyme A Dehydrogenase, encoded by Hsd17b10 or Hadha or Hadh.
- CoA + 3-oxononadecanoyl coenzyme a => acetyl-coa + heptadecanoyl coa in the mitochondrion. Acetyl Coenzyme A C-Acyltransferase, encoded by Hadha or Hadhb or Acaa2.
- FAD + Docosenoyl-CoA => FADH2 + trans,cis-2,13-docosadienoyl coenzyme a in the mitochondrion. Medium-Chain Acyl Coenzyme A Dehydrogenase, encoded by Acadvl or Acadl or Acadm or Acad9.
- h2o + trans,cis-2,13-docosadienoyl coenzyme a => 3(s)-hydroxy-13cis-docosenoyl coenzyme a in the mitochondrion. Enoyl Coenzyme A Hydratase, encoded by Hadha or Echs1.
- NAD+ + 3(s)-hydroxy-13cis-docosenoyl coenzyme a => H+ + NADH + 3-oxo-13cis-docosenoyl-coa in the mitochondrion. 3-Hydroxyacyl Coenzyme A Dehydrogenase, encoded by Hsd17b10 or Hadha or Hadh.
- CoA + 3-oxo-13cis-docosenoyl-coa => acetyl-coa + 11z-eicosenoyl coenzyme a in the mitochondrion. Acetyl Coenzyme A C-Acyltransferase, encoded by Hadha or Hadhb or Acaa2.
- FAD + 11z-eicosenoyl coenzyme a => FADH2 + trans,cis-2,11-eicosadienoyl coenzyme a in the mitochondrion. Medium-Chain Acyl Coenzyme A Dehydrogenase, encoded by Acadvl or Acadl or Acadm or Acad9.
- h2o + trans,cis-2,11-eicosadienoyl coenzyme a => 3(s)-hydroxy-11-cis-eicosenoyl coenzyme a in the mitochondrion. Enoyl Coenzyme A Hydratase, encoded by Hadha or Echs1.
- NAD+ + 3(s)-hydroxy-11-cis-eicosenoyl coenzyme a => H+ + NADH + (11Z)-3-oxoicosa-11-enoyl-CoA in the mitochondrion. 3-Hydroxyacyl Coenzyme A Dehydrogenase, encoded by Hsd17b10 or Hadha or Hadh.
- CoA + (11Z)-3-oxoicosa-11-enoyl-CoA => acetyl-coa + octadecenoyl-coa (n-c18:1coa) in the mitochondrion. Acetyl Coenzyme A C-Acyltransferase, encoded by Hadha or Hadhb or Acaa2.
- FAD + 13z-eicosenoyl coenzyme a => FADH2 + trans,cis-2,13-eicosadienoyl coenzyme a in the mitochondrion. Medium-Chain Acyl Coenzyme A Dehydrogenase, encoded by Acadvl or Acadl or Acadm or Acad9.
- h2o + trans,cis-2,13-eicosadienoyl coenzyme a => 3(s)-hydroxy-13-cis-eicosenoyl coenzyme a in the mitochondrion. Enoyl Coenzyme A Hydratase, encoded by Hadha or Echs1.
- NAD+ + 3(s)-hydroxy-13-cis-eicosenoyl coenzyme a => H+ + NADH + (13Z)-3-oxoicosenoyl-CoA(4-) in the mitochondrion. 3-Hydroxyacyl Coenzyme A Dehydrogenase, encoded by Hsd17b10 or Hadha or Hadh.
- CoA + (13Z)-3-oxoicosenoyl-CoA(4-) => acetyl-coa + cis-vaccenoyl CoA in the mitochondrion. Acetyl Coenzyme A C-Acyltransferase, encoded by Hadha or Hadhb or Acaa2.
- o2 + 17z-hexacosenoyl coenzyme a => hydrogen peroxide + trans,cis-2,17-hexacosadienoyl coenzyme a in the peroxisome. Acyl Coenzyme A Oxidase, encoded by Acox3 or Acox1.
- h2o + trans,cis-2,17-hexacosadienoyl coenzyme a => 3(s)-hydroxy-hexacosenoyl coenzyme a in the peroxisome. Enoyl Coenzyme A Hydratase, encoded by Ehhadh.
- NAD+ + 3(s)-hydroxy-hexacosenoyl coenzyme a => H+ + NADH + 3-oxo-hexacosenoyl coenzyme a in the peroxisome. 3-Hydroxyacyl Coenzyme A Dehydrogenase, encoded by Ehhadh or Hsd17b4.
- CoA + 3-oxo-hexacosenoyl coenzyme a => acetyl-coa + nervonyl coenzyme a in the peroxisome. Acetyl Coenzyme A C-Acyltransferase, encoded by LOC100754813 or Myo5b.
- h2o + nervonyl coenzyme a => H+ + CoA + nervonate; cis-15-tetracosenoate in the peroxisome. peroxisomal acyl-CoA thioesterase (C24:1), encoded by Them5 or LOC100773433.
- CoA + atp c10h12n5o13p3 + nervonate; cis-15-tetracosenoate => diphosphate + amp c10h12n5o7p + nervonyl coenzyme a in the peroxisome. fatty-acid--CoA ligase (n-C24:1), encoded by Slc27a1 or Slc27a2 or Slc27a3 or Slc27a4 or Slc27a5 or Slc27a6.
- 3 h2o + 3 o2 + 3 CoA + 3 NAD+ + nervonyl coenzyme a => 3 hydrogen peroxide + 3 H+ + 3 acetyl-coa + 3 NADH + octadecenoyl-coa (n-c18:1coa) in the peroxisome. Beta Oxidation of Long Chain Fatty Acid, encoded by (Hsd17b4 and LOC100754813 and Acox1) or (Acox1 and LOC100754813 and Ehhadh) or (Acox1 and Hsd17b4 and LOC100754813) or (LOC100754813 and Acox1 and Ehhadh).
- h2o + o2 + CoA + NAD+ + nervonyl coenzyme a => hydrogen peroxide + H+ + acetyl-coa + NADH + c22:1 fatty acyl-coa in the peroxisome. Beta oxidation of long chain fatty acid, encoded by Acox1 and (Hsd17b4 or Ehhadh) and (Scp2 or LOC100753943 or LOC100754813).
- h2o + o2 + CoA + NAD+ + c22:1 fatty acyl-coa => hydrogen peroxide + H+ + acetyl-coa + NADH + c20:1 fatty acyl-coa in the peroxisome. Beta oxidation of long chain fatty acid, encoded by Acox1 and (Hsd17b4 or Ehhadh) and (Scp2 or LOC100753943 or LOC100754813).
- h2o + o2 + CoA + NAD+ + c20:1 fatty acyl-coa => hydrogen peroxide + H+ + acetyl-coa + NADH + octadecenoyl-coa (n-c18:1coa) in the peroxisome. Beta oxidation of long chain fatty acid, encoded by Acox1 and (Hsd17b4 or Ehhadh) and (Scp2 or LOC100753943 or LOC100754813).
- h2o + o2 + CoA + NAD+ + nervonyl coenzyme a => hydrogen peroxide + H+ + acetyl-coa + NADH + Docosenoyl-CoA in the peroxisome. Fatty Acid Beta Oxidation (C24:1->C22:1), Peroxisomal, encoded by Acox1 and (Hsd17b4 or Ehhadh) and (Scp2 or LOC100753943 or LOC100754813).